SRR9275106.asm1 (Gibbons-Lab/2021_microbiome_course_data): Alanine and Aspartate Metabolism
Organism: an organism or community that the file does not name
7 reactions and 11 genes.
The model file names no subsystems; reactions are grouped by the subsystem or pathway that their identifiers have in BiGG, VMH, KEGG or MetaCyc, so a group may be only a fragment of its pathway.

- L-Alanine <-> D-Alanine in the cytosol. Alanine racemase (EC 5.1.1.1), encoded by k141_67_36 or k141_69_61. Rhea 20249, 20250; KEGG R00401; MetaNetX MNXR95693.
- 2-Oxoglutarate + L-Alanine <-> L-Glutamate + Pyruvate in the cytosol. L-alanine transaminase (EC 2.6.1.2), encoded by k141_36_13 or k141_59_79. Rhea 19453, 19454; KEGG R00258; MetaNetX MNXR95698.
- 2-Oxoglutarate + L-Aspartate <-> L-Glutamate + Oxaloacetate in the cytosol. Aspartate transaminase (EC 2.6.1.1), encoded by k141_36_13 or k141_59_79 or k141_65_25 or k141_65_74. Rhea 21824, 21825; KEGG R00355; MetaNetX MNXR96079.
- D-Aspartate <-> L-Aspartate in the cytosol. Aspartate racemase (EC 5.1.1.13), encoded by k141_63_125. Rhea 14973, 14974; KEGG R00491; MetaNetX MNXR96097.
- L-Aspartate + ATP + L-Glutamine + H2O -> AMP + L-Asparagine + L-Glutamate + H+ + Diphosphate in the cytosol. Asparagine synthase (glutamine-hydrolysing) (EC 6.3.5.4), encoded by k141_51_79 or k141_63_135. Rhea 12228, 12229; KEGG R00578; MetaNetX MNXR96059.
- L-Asparagine + H2O -> L-Aspartate + Ammonium in the cytosol. L-asparaginase (EC 3.5.1.1, 3.5.1.38, 3.5.5.4), encoded by k141_51_79 or k141_63_135 or k141_63_4 or k141_9_92. Rhea 21016, 21017; KEGG R00485; MetaNetX MNXR96056.
- L-Aspartate + ATP + Ammonium -> AMP + L-Asparagine + H+ + Diphosphate in the cytosol. Asparagine synthetase (EC 6.3.1.1, 6.3.5.4), encoded by k141_63_135. Rhea 11372, 11373; KEGG R00483; MetaNetX MNXR96060.

Genes: k141_67_36, k141_69_61, k141_36_13, k141_59_79, k141_51_79, k141_63_135, k141_63_4, k141_9_92, k141_63_125, k141_65_25, k141_65_74